Lactobacillus ceti DSM 22408 (Tjmoutinho/Lactobacillus): Glycine, serine and threonine metabolism
Organism: Ligilactobacillus ceti DSM 22408
6 reactions and 6 genes.
The model file names no subsystems; reactions are grouped by the subsystem or pathway that their identifiers have in BiGG, VMH, KEGG or MetaCyc, so a group may be only a fragment of its pathway.

1. ATP:(R)-glycerate 3-phosphotransferase, EC 2.7.1.31
   ATP + Glycerate <=> ADP + H+ + 3-Phosphoglycerate  (cytosol)
   Genes: 1122146_._3_._peg_._804 or 1122146_._3_._peg_._1231

2. L-threonine acetaldehyde-lyase (glycine-forming), EC 4.1.2.5
   L-Threonine <=> Glycine + Acetaldehyde  (cytosol)
   Genes: 1122146_._3_._peg_._982

3. 5,10-Methylenetetrahydrofolate:glycine hydroxymethyltransferase, EC 2.1.2.1
   H2O + Glycine + 5-10-Methylenetetrahydrofolate <=> L-Serine + Tetrahydrofolate  (cytosol)
   Genes: 1122146_._3_._peg_._111

4. L-serine ammonia-lyase, EC 4.2.1.13, 4.3.1.17, 4.3.1.19
   L-Serine => NH3 + Pyruvate  (cytosol)
   Genes: 1122146_._3_._peg_._941 and 1122146_._3_._peg_._942

5. (R)-1-Aminopropan-2-ol:NAD+ oxidoreductase, EC 1.1.1.75
   NAD + 1-Aminopropan-2-ol => NADH + H+ + Aminoacetone  (cytosol)

6. Aminoacetone:oxygen oxidoreductase(deaminating)(flavin-containing), EC 1.4.3.21, 1.4.3.4
   H2O + O2 + Aminoacetone => NH3 + H2O2 + 2-Oxopropanal  (cytosol)